A KEGG organism pathway
Organism: Cutibacterium acnes KPA171202 (Prokaryotes > Bacteria > Actinomycetota > Cutibacterium)
Genes are placed on KEGG's reference pathway by orthology. The organism may not use every step.

[Genes]
* PPA2229: single-strand binding protein [K03111]
* PPA1637: single-strand binding protein [K03111]
* PPA0004: DNA replication and repair protein RecF [K03629]
* PPA0944: DNA repair protein RecO [K03584]
* PPA0206: putative recombination protein RecR [K06187]
* PPA1012: RecA protein [K03553]
* PPA0774: DNA polymerase I [K02335; EC 2.7.7.7]
* PPA1159: holliday junction DNA helicase RuvA [K03550]
* PPA1160: holliday junction DNA helicase RuvB [K03551; EC 5.6.2.4]
* PPA1158: crossover junction endodeoxyribonuclease RuvC [K01159; EC 3.1.21.10]
* PPA1466: ATP-dependent DNA helicase RecG [K03655; EC 5.6.2.4]
* PPA1316: exodeoxyribonuclease V beta chain [K03582; EC 3.1.11.5]
* PPA1315: exodeoxyribonuclease V gamma chain [K03583; EC 3.1.11.5]
* PPA1317: exonuclease V, alpha chain [K03581; EC 3.1.11.5]
* PPA1150: DNA polymerase III alpha subunit [K02337; EC 2.7.7.7]
* PPA0002: DNA polymerase III, beta chain [K02338; EC 2.7.7.7]
* PPA0204: DNA polymerase III subunit gamma [K02343; EC 2.7.7.7]
* PPA0897: DNA polymerase III, delta subunit [K02340; EC 2.7.7.7]
* PPA0244: ATPase [K02341; EC 2.7.7.7]
* PPA0720: DNA polymerase III epsilon subunit (3'-5' exonuclease) [K02342; EC 2.7.7.7]
* PPA1727: putative DNA polymerase III epsilon subunit (exonuclease) [K02342; EC 2.7.7.7]
* PPA1194: putative primosomal protein N' [K04066; EC 5.6.2.4]

This pathway is Homologous recombination - Cutibacterium acnes KPA171202.
KEGG pathway pac03440
Class: Genetic Information Processing > Replication and repair
